Streptomycin biosynthesis in Levilactobacillus brevis
Subsystem of Lactobacillus brevis strain 100D8 (Tjmoutinho/Lactobacillus), a genome-scale metabolic model of Levilactobacillus brevis. It holds 4 reactions and 5 genes.
The model file names no subsystems; reactions are grouped by the subsystem or pathway that their identifiers have in BiGG, VMH, KEGG or MetaCyc, so a group may be only a fragment of its pathway.

1. dTDPglucose 4,6-hydro-lyase, EC 4.2.1.46
   dTDPglucose => H2O + dTDP-4-oxo-6-deoxy-D-glucose  (cytosol)
   Genes: 1580__SBML_DOTySBML_DOT__peg_._140

2. 1D-myo-Inositol 3-phosphate phosphohydrolase, EC 3.1.3.25
   H2O + Inositol 3-phosphate => Phosphate + L-Inositol  (cytosol)
   Genes: 1580__SBML_DOTySBML_DOT__peg_._2180

3. ATP:streptomycin 6-phosphotransferase, EC 2.7.1.72
   ATP + Streptomycin <=> ADP + Streptomycin 6-phosphate  (cytosol)
   Genes: 1580__SBML_DOTySBML_DOT__peg_._210 or 1580__SBML_DOTySBML_DOT__peg_._39

4. ATP:D-glucose 6-phosphotransferase, EC 2.7.1.1, 2.7.1.2
   ATP + D-Glucose <=> ADP + H+ + D-glucose-6-phosphate  (cytosol)
   Genes: 1580__SBML_DOTySBML_DOT__peg_._1812